SRR9222178.asm1 (Gibbons-Lab/2021_microbiome_course_data): Histidine metabolism
Organism: an organism or community that the file does not name
19 reactions and 20 genes.
The model file names no subsystems; reactions are grouped by the subsystem or pathway that their identifiers have in BiGG, VMH, KEGG or MetaCyc, so a group may be only a fragment of its pathway.

1. N Formyl L glutamate amidohydrolase (NFORGLUAH2)
   N-Formyl-L-glutamate + H2O → Formate + L-Glutamate + H+  (cytosol)

2. Histidinol-phosphate transaminase (HSTPT), EC 2.6.1.9
   L-Glutamate + 3-(Imidazol-4-yl)-2-oxopropyl phosphate → 2-Oxoglutarate + L-Histidinol phosphate  (cytosol)
   Genes: k141_182_158 or k141_215_2 or k141_77_14 or k141_78_126 or (k141_135_45 and k141_78_126)
   Rhea 23744, 23745; KEGG R03243; MetaNetX MNXR95852

3. Histidinol-phosphatase (HISTP), EC 3.1.3.15
   H2O + L-Histidinol phosphate → L-Histidinol + Phosphate  (cytosol)
   Genes: k141_120_7 or k141_135_44
   Rhea 14465, 14466; KEGG R03013; MetaNetX MNXR100642

4. Histidinol dehydrogenase, cytosol (HDH), EC 1.1.1.23
   H2O + L-Histidinol + 2 NAD+ → 3 H+ + L-Histidine + 2 NADH  (cytosol)
   Genes: k141_135_43
   Rhea 20641, 20642; KEGG R01158; MetaNetX MNXR100587

5. Histidase r (HISDr), EC 4.3.1.3
   L-Histidine → Ammonium + Urocanate  (cytosol)
   Genes: k141_182_104 or k141_78_11
   Rhea 21232, 21233; KEGG R01168; MetaNetX MNXR100639

6. Urocanase (URCN), EC 4.2.1.49
   H2O + Urocanate → 4-Imidazolone-5-propanoate  (cytosol)
   Rhea 13101, 13102; KEGG R02914; MetaNetX MNXR105150

7. Imidazolonepropionase (IZPN), EC 3.5.2.7
   4-Imidazolone-5-propanoate + H2O → N-Formimidoyl-L-glutamate  (cytosol)
   Genes: k141_189_66
   Rhea 23660, 23661; KEGG R02288; MetaNetX MNXR100896

8. Formimidoylglutamase (FGLU), EC 3.5.3.8
   N-Formimidoyl-L-glutamate + H2O → Formamide + L-Glutamate  (cytosol)
   Rhea 22492, 22493; KEGG R02285; MetaNetX MNXR99593

9. Formimidoyltransferase cyclodeaminase (GluForTx), EC 2.1.2.5, 4.3.1.4
   N-Formimidoyl-L-glutamate + 5,6,7,8-Tetrahydrofolate → 5-Formiminotetrahydrofolate + L-Glutamate  (cytosol)
   Genes: k141_137_5
   Rhea 15097, 15098; KEGG R02287; MetaNetX MNXR100281

10. Histidinol dehydrogenase (HISTD), EC 1.1.1.23
   H2O + L-Histidinol + 2 NAD+ → 3 H+ + L-Histidine + 2 NADH  (cytosol)
   Genes: k141_135_43
   Rhea 20641, 20642; KEGG R01158; MetaNetX MNXR100587

11. Histidinol dehydrogenase step (Histidinal forming) (HISTDa)
   L-Histidinol + NAD+ ⇌ H+ + L-histidinal + NADH  (cytosol)
   Genes: k141_135_43

12. Histidinol dehydrogenase (histidine forming) (HISTDb)
   H2O + L-histidinal + NAD+ → 2 H+ + L-Histidine + NADH  (cytosol)
   Genes: k141_135_43

13. Phosphoribosylpyrophosphate synthetase (PRPPS), EC 2.7.6.1
   ATP + Alpha-D-Ribose 5-phosphate ⇌ AMP + H+ + 5-Phospho-alpha-D-ribose 1-diphosphate  (cytosol)
   Genes: k141_0_88 or k141_43_8
   MetaNetX MNXR103215

14. ATP phosphoribosyltransferase (ATPPRT), EC 2.4.2.17
   ATP + 5-Phospho-alpha-D-ribose 1-diphosphate → Diphosphate + 1-(5-Phosphoribosyl)-ATP  (cytosol)
   Genes: k141_131_4 or k141_135_42 or (k141_131_4 and k141_135_42)
   Rhea 18473, 18474; KEGG R01071; MetaNetX MNXR96132

15. Phosphoribosyl-ATP pyrophosphatase (PRATPP), EC 3.6.1.31
   H2O + 1-(5-Phosphoribosyl)-ATP → H+ + Diphosphate + 1-(5-Phosphoribosyl)-AMP  (cytosol)
   Genes: k141_135_43 or k141_135_48 or k141_135_49
   Rhea 22828, 22829; KEGG R04035; MetaNetX MNXR103155

16. Phosphoribosyl-AMP cyclohydrolase (PRAMPC), EC 3.5.4.19
   H2O + 1-(5-Phosphoribosyl)-AMP → 1-(5-Phosphoribosyl)-5-[(5-phosphoribosylamino)methylideneamino]imidazole-4-carboxamide  (cytosol)
   Genes: k141_135_43 or k141_135_48
   Rhea 20049, 20050; KEGG R04037; MetaNetX MNXR103154

17. 1-(5-phosphoribosyl)-5-[(5-phosphoribosylamino)methylideneamino)imidazole-4-carboxamide isomerase (PRMICI), EC 5.3.1.16
   1-(5-Phosphoribosyl)-5-[(5-phosphoribosylamino)methylideneamino]imidazole-4-carboxamide ⇌ 5-[(5-phospho-1-deoxyribulos-1-ylamino)methylideneamino]-1-(5-phosphoribosyl)imidazole-4-carboxamide  (cytosol)
   Genes: k141_135_46
   Rhea 15469, 15470; KEGG R04640; MetaNetX MNXR103169

18. Imidazole-glycerol-3-phosphate synthase (IG3PS), EC 2.4.2.-, 4.1.3.-
   L-Glutamine + 5-[(5-phospho-1-deoxyribulos-1-ylamino)methylideneamino]-1-(5-phosphoribosyl)imidazole-4-carboxamide → 5-Amino-1-(5-Phospho-D-ribosyl)imidazole-4-carboxamide + D-erythro-1-(Imidazol-4-yl)glycerol 3-phosphate + L-Glutamate + H+  (cytosol)
   Genes: k141_135_45 or k141_135_47 or (k141_135_45 and k141_135_47)
   Rhea 24793, 24794; KEGG R04558; MetaNetX MNXR100811

19. Imidazoleglycerol-phosphate dehydratase (IGPDH), EC 4.2.1.19
   D-erythro-1-(Imidazol-4-yl)glycerol 3-phosphate → H2O + 3-(Imidazol-4-yl)-2-oxopropyl phosphate  (cytosol)
   Genes: k141_135_44
   Rhea 11040, 11041; KEGG R03457; MetaNetX MNXR100813

Genes: k141_131_4, k141_135_42, k141_137_5, k141_135_43, k141_182_104, k141_78_11, k141_120_7, k141_135_44, k141_182_158, k141_215_2, k141_77_14, k141_78_126, k141_135_45, k141_135_47, k141_189_66, k141_135_48, k141_135_49, k141_135_46, k141_0_88, k141_43_8